1263835.4 (emmamglass/Bacterial_Pathogens_GENRE_Database): Alanine, aspartate and glutamate metabolism
Organism: Mycoplasmoides pneumoniae MAC
4 reactions and 1 gene.
The model file names no subsystems; reactions are grouped by the subsystem or pathway that their identifiers have in BiGG, VMH, KEGG or MetaCyc, so a group may be only a fragment of its pathway.

- H2O + L-Glutamine → NH3 + L-Glutamate in the cytosol. GLUN (EC 3.5.1.2, 3.5.1.38, 6.3.5.4), encoded by haxi:HAALTHF_04080n.
- H2O + ATP + L-Aspartate + L-Glutamine → PPi + AMP + L-Glutamate + 2 H+ + L-Asparagine in the cytosol. L-aspartate:L-glutamine amido-ligase (AMP-forming) (EC 6.3.5.4), no gene assigned.
- L-Aspartate ⇌ NH3 + Fumarate in the cytosol. L-Aspartate ammonia-lyase (EC 3.5.1.38, 4.3.1.1), no gene assigned.
- ATP + NH3 + L-Aspartate → PPi + AMP + 2 H+ + L-Asparagine in the cytosol. L-Aspartate:ammonia ligase (AMP-forming) (EC 6.3.1.1, 6.3.5.4), no gene assigned.